KBase model GCF_000253015.1: Naphthalene degradation
Organism: Bartonella clarridgeiae 73
3 reactions and 1 gene.
The model file names no subsystems; reactions are grouped by the subsystem or pathway that their identifiers have in BiGG, VMH, KEGG or MetaCyc, so a group may be only a fragment of its pathway.

reaction | equation | compartment | EC | gene rule | PMID
rxn04724_c0: salicylate,NADH:oxygen oxidoreductase (1-hydroxylating,decarboxylating) | NADH + O2 + 2 H+ + 3-Methylsalicylate => H2O + NAD + CO2 + 3-Methylcatechol | cytosol | 1.14.13.1 | BARCL_RS03075 | -
rxn04748_c0: salicylate,NADH:oxygen oxidoreductase (1-hydroxylating,decarboxylating) | NADH + O2 + 2 H+ + m-Cresotic acid => H2O + NAD + CO2 + 4-Methylcatechol | cytosol | 1.14.13.1 | BARCL_RS03075 | -
rxn04745_c0: salicylate,NADH:oxygen oxidoreductase (1-hydroxylating,decarboxylating) | NADH + O2 + 2 H+ + 4-Hydroxymethylsalicylate => H2O + NAD + CO2 + 4-Hydroxymethylcatechol | cytosol | 1.14.13.1 | BARCL_RS03075 | -